R_gnavus (DriesClose/Validation-PaRMMoSaHN): serotonin degradation
Organism: an organism or community that the file does not name
60 reactions and 10 genes.

1. 2,5-dioxopentanoate:NADP+ 5-oxidoreductase, EC 1.2.1.3, 1.1.1.70
   H2O + NADP + 2,5-Dioxopentanoate ⇌ 2 H+ + 2-Oxoglutarate + NADPH  (cytosol)
   Genes: BPNJPA_14555

2. Ethanol:NAD+ oxidoreductase, EC 1.1.1.1
   NAD + Ethanol ⇌ H+ + NADH + Acetaldehyde  (cytosol)
   Genes: BPNJPA_00800

3. Acetaldehyde:NAD+ oxidoreductase, EC 1.2.1.3, 1.1.1.70
   H2O + NAD + Acetaldehyde → 2 H+ + NADH + Acetate  (cytosol)
   Genes: BPNJPA_14555

4. aldehyde dehydrogenase, putative / antiquitin, putative, EC 1.2.1.3, 1.1.1.70
   H2O + NADP + Acetaldehyde → 2 H+ + NADPH + Acetate  (cytosol)
   Genes: BPNJPA_14555

5. 3-aminopropanal:NAD+ oxidoreductase, EC 1.2.1.3, 1.1.1.70
   2 H+ + NADH + beta-Alanine ⇌ H2O + NAD + 3-Aminopropanal  (cytosol)
   Genes: BPNJPA_14555

6. Glycerol:NAD+ oxidoreductase, EC 1.1.1.1
   NAD + Glycerol ⇌ H+ + NADH + D-Glyceraldehyde  (cytosol)
   Genes: BPNJPA_00280 or BPNJPA_00800 or BPNJPA_09320 or BPNJPA_12300

7. D-Glyceraldehyde:NAD+ oxidoreductase, EC 1.2.1.3, 1.1.1.70
   H2O + NAD + D-Glyceraldehyde → 2 H+ + NADH + Glycerate  (cytosol)
   Genes: BPNJPA_14555

8. 4-Aminobutyraldehyde:NAD+ oxidoreductase, EC 1.2.1.3, 1.1.1.70
   H2O + NADP + 4-Aminobutanal → 2 H+ + NADPH + GABA  (cytosol)
   Genes: BPNJPA_14555

9. Retinol:NAD+ oxidoreductase, EC 1.1.1.1
   NAD + Retinol ⇌ H+ + NADH + Retinal  (cytosol)
   Genes: BPNJPA_00800

10. Tryptamine:oxygen oxidoreductase(deaminating)(flavin-containing), EC 1.4.3.4, 1.4.3.9
   H2O + O2 + Tryptamine → H2O2 + NH3 + Indoleacetaldehyde  (cytosol)
   Genes: BPNJPA_01110

11. Indole-3-acetaldehyde:NAD+ oxidoreductase, EC 1.2.1.3, 1.1.1.70
   H2O + NAD + Indoleacetaldehyde ⇌ 2 H+ + NADH + Indoleacetate  (cytosol)
   Genes: BPNJPA_14555

12. Propane-1,3-diol:NAD+ 1-oxidoreductase, EC 1.1.1.1
   H+ + NADH + Propanal ⇌ NAD + Optal  (cytosol)
   Genes: BPNJPA_00800 or BPNJPA_01710 or BPNJPA_07535 or BPNJPA_09015 or BPNJPA_12475

13. Tyramine:oxygen oxidoreductase(deaminating)(flavin-containing), EC 1.4.3.4, 1.4.3.9
   H2O + O2 + Tyramine → H2O2 + NH3 + 4-Hydroxyphenylacetaldehyde  (cytosol)
   Genes: BPNJPA_01110

14. 4-Hydroxyphenylethanol:NAD+ oxidoreductase, EC 1.1.1.1
   NAD + Tyrosol ⇌ H+ + NADH + 4-Hydroxyphenylacetaldehyde  (cytosol)
   Genes: BPNJPA_00800

15. Aminoacetone:oxygen oxidoreductase(deaminating)(flavin-containing), EC 1.4.3.4, 1.4.3.9
   H2O + O2 + Aminoacetone → H2O2 + NH3 + 2-Oxopropanal  (cytosol)
   Genes: BPNJPA_01110

16. ALDEHYDE DEHYDROGENASE, EC 1.2.1.3, 1.1.1.70
   H2O + NAD + 2-Oxopropanal → 2 H+ + Pyruvate + NADH  (cytosol)
   Genes: BPNJPA_14555

17. 4-[(1R)-2-Amino-1-hydroxyethyl]-1,2-benzenediol:oxygen oxidoreductase(deaminating)(flavin-containing), EC 1.4.3.4, 1.4.3.9
   H2O + O2 + Arterenol → H2O2 + NH3 + 3,4-Dihydroxymandelaldehyde  (cytosol)
   Genes: BPNJPA_01110

18. 3,4-Dihydroxyphenylethyleneglycol:NAD+ oxidoreductase, EC 1.1.1.1
   NAD + 3,4-Dihydroxyphenylethyleneglycol ⇌ H+ + NADH + 3,4-Dihydroxymandelaldehyde  (cytosol)
   Genes: BPNJPA_00800

19. 3,4-Dihydroxymandelaldehyde:NAD+ oxidoreductase, EC 1.2.1.3, 1.1.1.70
   H2O + NAD + 3,4-Dihydroxymandelaldehyde ⇌ 2 H+ + NADH + Dihydroxymandelic acid  (cytosol)
   Genes: BPNJPA_14555

20. 4-aminobutanal:NAD+ 1-oxidoreductase, EC 1.2.1.3, 1.1.1.70
   H2O + NAD + 4-Aminobutanal → 2 H+ + NADH + GABA  (cytosol)
   Genes: BPNJPA_14555

21. Phenylethylalcohol:NAD+ oxidoreductase, EC 1.1.1.1
   NAD + 2-phenylethanol ⇌ H+ + NADH + alpha-Tolualdehyde  (cytosol)
   Genes: BPNJPA_00800

22. Phenethylamine:oxygen oxidoreductase (deaminating), EC 1.4.3.4, 1.4.3.9
   H2O + O2 + Phenethylamine → H2O2 + NH3 + alpha-Tolualdehyde  (cytosol)
   Genes: BPNJPA_01110

23. 5-Hydroxytryptamine:oxygen oxidoreductase(deaminating)(flavin-containing), EC 1.4.3.4, 1.4.3.9
   H2O + O2 + Serotonin → H2O2 + NH3 + 5-Hydroxyindoleacetaldehyde  (cytosol)
   Genes: BPNJPA_01110

24. 5-Hydroxyindoleacetaldehyde:NAD+ oxidoreductase, EC 1.2.1.3, 1.1.1.70
   H2O + NAD + 5-Hydroxyindoleacetaldehyde ⇌ 2 H+ + NADH + 5-Hydroxyindoleacetate  (cytosol)
   Genes: BPNJPA_14555

25. 4-[(1R)-1-Hydroxy-2-(methylamino)ethyl]-1,2-benzenediol:oxygen oxidoreductase(deaminating)(flavin-containing), EC 1.4.3.4, 1.4.3.9
   H2O + O2 + L-Adrenaline → H2O2 + Methanamine + 3,4-Dihydroxymandelaldehyde  (cytosol)
   Genes: BPNJPA_01110

26. 2-Propyn-1-al:NAD+ oxidoreductase, EC 1.2.1.3, 1.1.1.70
   H2O + NAD + 2-Propyn-1-al ⇌ 2 H+ + NADH + Propynoate  (cytosol)
   Genes: BPNJPA_14555

27. D-Glucuronolactone:NAD+ oxidoreductase, EC 1.2.1.3, 1.1.1.70
   2 H2O + NAD + Glucurone → 3 H+ + NADH + D-Glucarate  (cytosol)
   Genes: BPNJPA_14555

28. 4-Trimethylammoniobutanal:NAD+ 1-oxidoreductase, EC 1.2.1.3, 1.1.1.70
   H2O + NAD + 4-Trimethylammoniobutanal ⇌ 2 H+ + NADH + gamma-butyrobetaine  (cytosol)
   Genes: BPNJPA_14555

29. (S)-Methylmalonate semialdehyde:NAD+ oxidoreductase, EC 1.2.1.3, 1.1.1.70
   H2O + NAD + 3-Oxo-2-methylpropanoate ⇌ 2 H+ + NADH + Methylmalonate  (cytosol)
   Genes: BPNJPA_14555

30. N-Acetylputrescine:oxygen oxidoreductase(deaminating)(flavin-containing), EC 1.4.3.4, 1.4.3.9
   H2O + O2 + N-Acetylputrescine → H2O2 + NH3 + N4-Acetylaminobutanal  (cytosol)
   Genes: BPNJPA_01110

31. N4-Acetylaminobutanal:NAD+ oxidoreductase, EC 1.2.1.3, 1.1.1.70
   H2O + NAD + N4-Acetylaminobutanal ⇌ 2 H+ + NADH + 4-Acetamidobutanoate  (cytosol)
   Genes: BPNJPA_14555

32. Imidazole acetaldehyde:NAD+ oxidoreductase, EC 1.2.1.3, 1.1.1.70
   H2O + NAD + Imidazole acetaldehyde ⇌ 2 H+ + NADH + 4-Imidazoleacetate  (cytosol)
   Genes: BPNJPA_14555

33. 4-(2-Aminoethyl)-1,2-benzenediol:oxygen oxidoreductase(deaminating)(flavin-containing), EC 1.4.3.4, 1.4.3.9
   H2O + O2 + Dopamine → H2O2 + NH3 + Protocatechuatealdehyde  (cytosol)
   Genes: BPNJPA_01110

34. 3,4-Dihydroxyphenylacetaldehyde:NAD+ oxidoreductase, EC 1.2.1.3, 1.1.1.70
   H2O + NAD + Protocatechuatealdehyde ⇌ 2 H+ + NADH + Homoprotocatechuate  (cytosol)
   Genes: BPNJPA_14555

35. N-Methylhistamine:oxygen oxidoreductase (deaminating) (copper-containing), EC 1.4.3.4, 1.4.3.9
   H2O + O2 + 3-Methylhistamine → H2O2 + NH3 + Methylimidazoleacetaldehyde  (cytosol)
   Genes: BPNJPA_01110

36. rxn03282, EC 1.1.1.1
   NAD + 5beta-Cholestane-3alpha,7alpha,26-triol ⇌ H+ + NADH + 3alpha,7alpha-Dihydroxy-5beta-cholestan-26-al  (cytosol)
   Genes: BPNJPA_00800

37. 3alpha,7alpha-Dihydroxy-5beta-cholestan-26-al:NAD+ oxidoreductase, EC 1.2.1.3, 1.1.1.70
   H2O + NAD + 3alpha,7alpha-Dihydroxy-5beta-cholestan-26-al ⇌ 2 H+ + NADH + 3alpha,7alpha-Dihydroxy-5beta-cholestanate  (cytosol)
   Genes: BPNJPA_14555

38. 3-Methoxytyramine:oxygen oxidoreductase (deaminating) (copper-containing), EC 1.4.3.4, 1.4.3.9
   H2O + O2 + 3-Methoxytyramine → H2O2 + NH3 + 3-Methoxy-4-hydroxyphenylacetaldehyde  (cytosol)
   Genes: BPNJPA_01110

39. L-Normetanephrine:oxygen oxidoreductase (deaminating) (copper-containing), EC 1.4.3.4, 1.4.3.9
   H2O + O2 + L-Normetanephrine → H2O2 + NH3 + 3-Methoxy-4-hydroxyphenylglycolaldehyde  (cytosol)
   Genes: BPNJPA_01110

40. 3-Methoxy-4-hydroxyphenylglycolaldehyde:NAD+ oxidoreductase, EC 1.2.1.3, 1.1.1.70
   H2O + NAD + 3-Methoxy-4-hydroxyphenylglycolaldehyde ⇌ 2 H+ + NADH + Vanillylmandelic acid  (cytosol)
   Genes: BPNJPA_14555

41. L-Metanephrine:oxygen oxidoreductase (deaminating) (flavin-containing), EC 1.4.3.4, 1.4.3.9
   H2O + O2 + L-Metanephrine → H2O2 + Methanamine + 3-Methoxy-4-hydroxyphenylglycolaldehyde  (cytosol)
   Genes: BPNJPA_01110

42. 3-Hydroxykynurenamine:oxygen oxidoreductase(deaminating)(flavin-containing), EC 1.4.3.4, 1.4.3.9
   O2 + 3-Hydroxykynurenamine → H2O2 + NH3 + Quinoline-4,8-diol  (cytosol)
   Genes: BPNJPA_01110

43. 5-Hydroxykynurenamine:oxygen oxidoreductase(deaminating)(flavin-containing), EC 1.4.3.4, 1.4.3.9
   O2 + 5-Hydroxykynurenamine → H2O2 + NH3 + Quinoline-4,6-diol  (cytosol)
   Genes: BPNJPA_01110

44. Chloroacetaldehyde:NAD+ oxidoreductase, EC 1.2.1.3, 1.1.1.70
   H2O + NAD + 2-Chloroethanal ⇌ 2 H+ + NADH + Chloroacetic acid  (cytosol)
   Genes: BPNJPA_14555

45. 3-Methylbutanol:NAD(P) oxidoreductase, EC 1.1.1.1
   NAD + Isoamyl alcohol ⇌ H+ + NADH + 3-Methylbutanal  (cytosol)
   Genes: BPNJPA_00800

46. Aldehyde:NAD+ oxidoreductase, EC 1.2.1.3, 1.1.1.70
   H2O + NAD + Perillaldehyde ⇌ 2 H+ + NADH + Perillic acid  (cytosol)
   Genes: BPNJPA_14555

47. 1-hydroxymethylnaphthalene:NAD+ oxidoreductase, EC 1.1.1.1
   NAD + 1-Naphthalenemethanol ⇌ H+ + NADH + 1-Naphthaldehyde  (cytosol)
   Genes: BPNJPA_00800

48. (2-naphthyl)methanol:NAD+ oxidoreductase, EC 1.1.1.1
   NAD + (2-Naphthyl)methanol ⇌ H+ + NADH + 2-Naphthaldehyde  (cytosol)
   Genes: BPNJPA_00800

49. Trichloroethanol:NAD+ oxidoreductase, EC 1.1.1.1
   H+ + NADH + Chloral hydrate → H2O + NAD + Trichloroethanol  (cytosol)
   Genes: BPNJPA_00800

50. 1-octanal dehydrogenase (NAD+), EC 1.2.1.3, 1.1.1.70
   H2O + NAD + octanal ⇌ 2 H+ + NADH + octanoate  (cytosol)
   Genes: BPNJPA_14555

51. fatty aldehyde dehydrogenase, EC 1.2.1.3, 1.1.1.70
   H2O + NAD + 1-Octanal ⇌ 2 H+ + NADH + octanoate  (cytosol)
   Genes: BPNJPA_14555

52. alcophosphamide:NAD+ oxidoreductase, EC 1.1.1.1
   H+ + NADH + Aldophosphamide ⇌ NAD + Alcophosphamide  (cytosol)
   Genes: BPNJPA_00800

53. 2-phenyl-1,3-propanediol monocarbamate:NAD+ oxidoreductase, EC 1.1.1.1
   NAD + 2-Phenyl-1,3-propanediol monocarbamate ⇌ H+ + NADH + 3-Carbamoyl-2-phenylpropionaldehyde  (cytosol)
   Genes: BPNJPA_00800

54. 4-hydroxy-5-phenyltetrahydro-1,3-oxazin-2-one:NAD+ oxidoreductase, EC 1.1.1.1
   NAD + 4-Hydroxy-5-phenyltetrahydro-1,3-oxazin-2-one ⇌ H+ + NADH + 5-Phenyl-1,3-oxazinane-2,4-dione  (cytosol)
   Genes: BPNJPA_00800

55. didemethylcitalopram:oxygen oxidoreductase(deaminating)(flavin-containing), EC 1.4.3.4, 1.4.3.9
   H2O + O2 + Didemethylcitalopram → H2O2 + NH3 + Citalopram aldehyde  (cytosol)
   Genes: BPNJPA_01110

56. Citalopram:oxygen oxidoreductase(deaminating)(flavin-containing), EC 1.4.3.4, 1.4.3.9
   H2O + O2 + Citalopram → H2O2 + Citalopram aldehyde + (CH3)2NH  (cytosol)
   Genes: BPNJPA_01110

57. Demethylcitalopram:oxygen oxidoreductase(deaminating)(flavin-containing), EC 1.4.3.4, 1.4.3.9
   H2O + O2 + Demethylcitalopram → H2O2 + Methanamine + Citalopram aldehyde  (cytosol)
   Genes: BPNJPA_01110

58. trans-3-Chloro-2-propene-1-ol:NAD+ oxidoreductase, EC 1.1.1.1
   NAD + trans-3-Chloro-2-propene-1-ol ⇌ H+ + NADH + 3-Chloroallyl aldehyde  (cytosol)
   Genes: BPNJPA_00800

59. cis-3-Chloro-2-propene-1-ol:NAD+ oxidoreductase, EC 1.1.1.1
   NAD + cis-3-Chloro-2-propene-1-ol ⇌ H+ + NADH + cis-3-Chloroallyl aldehyde  (cytosol)
   Genes: BPNJPA_00800

60. 3-Butyn-1-al:NAD+ oxidoreductase, EC 1.2.1.3, 1.1.1.70
   H2O + NAD + 3-Butyn-1-al ⇌ 2 H+ + NADH + 3-Butynoate  (cytosol)
   Genes: BPNJPA_14555